548480.3.PATRIC.KEGGprot.bhi (csbl/cdifficile_diet_interactions), a genome-scale metabolic model of an organism or community that the file does not name: subsystems with one or two reactions
The model file names no subsystems; reactions are grouped by the subsystem or pathway that their identifiers have in BiGG, VMH, KEGG or MetaCyc, so a group may be only a fragment of its pathway.
The model names genes by KEGG entries, such as blk:BLNIAS_02699. These are probably homologs, not this organism's own genes.

Methane metabolism
1. Fructose-Bisphosphate Aldolase, Putative (rxn31335_c), EC 4.1.2.13
   Glyceraldehyde3-phosphate + Glycerone-phosphate ⇌ D-fructose-1,6-bisphosphate  (cytosol)
   Genes: blk:BLNIAS_02699
2. 5,10-methylenetetrahydromethanopterin:glycine hydroxymethyltransferase (rxn15964_c), EC 2.1.2.-, 2.1.2.1
   H4MPT + L-Serine ⇌ 5,10-Methylenetetrahydromethanopterin + H2O + Glycine  (cytosol)
   Genes: bact:AB656_02520

Cyanoamino acid metabolism
1. (R)-Prunasin beta-D-glucohydrolase (rxn15343_c), EC 3.2.1.118
   H2O + (R)-Prunasin ⇌ Mandelonitrile + ALPHA-D-GLUCOSE  (cytosol)
   Genes: now:GBF35_11770 or blo:BL1757 or noa:BKM31_32915 or bbrn:B2258_1415 or blf:BLIF_1311 or bsca:BBSC_2553
2. amygdalin beta-glucosidase (rxn15387_c), EC 3.2.1.117
   (R)-Prunasin + ALPHA-D-GLUCOSE ⇌ (R)-Amygdalin + H2O  (cytosol)
   Genes: now:GBF35_11770 or blo:BL1757 or noa:BKM31_32915 or bbrn:B2258_1415 or blf:BLIF_1311 or bsca:BBSC_2553

Phenylpropanoid biosynthesis
1. Beta-D-Glucosyl-2-Coumarinate Glucohydrolase (rxn33569_c), EC 3.2.1.21
   beta-D-Glucosyl-2-coumarinate + H2O ⇌ 2-Coumarinate + beta-D-Glucose  (cytosol)
   Genes: now:GBF35_11770 or blo:BL1757 or noa:BKM31_32915 or bbrn:B2258_1415 or blf:BLIF_1311 or bsca:BBSC_2553
2. S-Adenosyl-L-Methionine:Caffeoyl-Coa 3-O-Methyltransferase (rxn33703_c), EC 2.1.1.104
   5-Hydroxyferuloyl-CoA + S-Adenosyl-L-methionine ⇌ Sinapoyl-CoA + S-Adenosyl-homocysteine + H+  (cytosol)
   Genes: spun:BFF78_01950

Limonene and pinene degradation
1. 4-isopropenyl-7-methyloxepan-2-one lactonohydrolase (rxn14136_c), EC 3.1.1.83
   (4S,7R)-4-Isopropenyl-7-methyl-2-oxo-oxepanone + H2O → (3S)-6-Hydroxy-3-isopropenyl-heptanoate + H+  (cytosol)
   Genes: lmoi:VV02_08280
2. Aldehyde:NAD+ oxidoreductase (rxn04234_c), EC 1.2.1.3
   Perillaldehyde + H2O + NAD ⇌ Perillic acid + NADH + 2 H+  (cytosol)
   Genes: blf:BLIF_0505

Caprolactam degradation
1. epsilon-Caprolactone lactonohydrolase (rxn02663_c), EC 3.1.1.-, 3.1.1.17
   2-Oxepanone + H2O → 6-Hydroxyhexanoate + H+  (cytosol)
   Genes: lmoi:VV02_08280
2. N-cyclohexylformamide hydro-lyase (rxn04023_c), EC 4.2.1.103
   N-Cyclohexylformamide + H+ ⇌ Cyclohexyl isocyanide + H2O  (cytosol)
   Genes: upv:EJN92_01935

N-Glycan biosynthesis
1. GDPmannose:dolichyl-phosphate O-beta-D-mannosyltransferase (rxn05918_c), EC 2.4.1.83
   GDP-mannose + Dolichyl phosphate + H+ ⇌ Dolichyl phosphate D-mannose + GDP  (cytosol)
   Genes: lbi:LEPBI_II0121 or smr:Smar_0112

D-Alanine metabolism
1. ALAR (rxn38030_c), EC 5.1.1.1
   L-Alanine ⇌ D-Alanine  (cytosol)
   Genes: blf:BLIF_0479 or ank:AnaeK_3508 or rrs:RoseRS_2559
2. ALAALAr (rxn38070_c), EC 6.3.2.4
   ATP + 2 D-Alanine → ADP + Phosphate + H+ + Ala-Ala  (cytosol)
   Genes: blf:BLIF_0249

Styrene degradation
1. Acrylamidase (rxn38278_c), EC 3.5.1.4
   Acrylamide + H2O → Acrylate + NH3  (cytosol)
   Genes: lagg:B0E33_10030

molybdenum cofactor biosynthesis
1. ATP:molybdopterin adenylyltransferase (rxn16574_c), EC 2.7.7.75
   Molybdopterin + ATP ⇌ 5'-O-{[({[(5aR,8R,9aR)-2-amino-4-oxo-6-sulfanyl-7-sulfido-3,5,5a,8,9a,10-hexahydro-4H-pyrano[3,2-g]pteridin-8-yl]methoxy}phosphinato)oxy]phosphinato}adenosine + PPi  (cytosol)
   Genes: bbay:A4V04_07180 or rpne:NCTC8284_03738
2. Adenylyl-Molybdopterin:Molybdate Molybdate Transferase (Amp-Forming) (rxn16583_c), EC 2.10.1.1
   Molybdate + 5'-O-{[({[(5aR,8R,9aR)-2-amino-4-oxo-6-sulfanyl-7-sulfido-3,5,5a,8,9a,10-hexahydro-4H-pyrano[3,2-g]pteridin-8-yl]methoxy}phosphinato)oxy]phosphinato}adenosine + H+ ⇌ Mo-molybdopterin + H2O + AMP  (cytosol)
   Genes: aai:AARI_04680 or iva:Isova_2221

Biosynthesis of ansamycins
1. 1-deoxy-1-imino-D-erythrose 4-phosphate synthase (rxn38499_c), EC 2.2.1.1
   Aminofructose 6-phosphate + ribose-5-phosphate ⇌ Iminoerythrose 4-phosphate + Sedoheptulose7-phosphate  (cytosol)
   Genes: blo:BL0716

cyanate degradation
1. Carbonic acid hydro-lyase (rxn37640_c), EC 4.2.1.1
   H2CO3 + H+ ⇌ H2O + CO2  (cytosol)
   Genes: pseh:XF36_15605 or blb:BBMN68_1347

Biosynthesis of type II polyketide products
1. R09354 (rxn16195_c)
   Plicamycin → 4'-keto-mithramycin + 2 H+  (cytosol)
   Genes: ag:CAK50787

Lysine degradation
1. 2,5-Diaminohexanoate:NAD+ oxidoreductase (deaminating) (rxn03204_c), EC 1.4.1.12
   2,5-Diaminohexanoate + H2O + NAD ⇌ 2-Amino-5-oxohexanoate + NADH + NH3 + H+  (cytosol)
   Genes: blj:BLD_0569
2. 2,5-Diaminohexanoate:NADP+ oxidoreductase (deaminating) (rxn03205_c), EC 1.4.1.12
   H2O + NADP + 2,5-Diaminohexanoate ⇌ NADPH + NH3 + H+ + 2-Amino-5-oxohexanoate  (cytosol)
   Genes: blj:BLD_0569

D-Arginine and D-ornithine metabolism
1. D-Threo-2,4-Diaminopentanoate:Nadp+ Oxidoreductase(Deaminating) (rxn02931_c), EC 1.4.1.12
   2,4-Diaminopentanoate + H2O + NADP ⇌ 2-Amino-4-oxopentanoate + NADPH + NH3 + H+  (cytosol)
   Genes: blj:BLD_0569
2. D-threo-2,4-diaminopentanoate:NAD+ oxidoreductase (deaminating) (rxn02930_c), EC 1.4.1.12
   H2O + NAD + 2,4-Diaminopentanoate ⇌ NADH + NH3 + H+ + 2-Amino-4-oxopentanoate  (cytosol)
   Genes: blj:BLD_0569

Chlorocyclohexane and chlorobenzene degradation
1. Chloroacetic acid halidohydrolase (rxn03599_c), EC 3.8.1.2, 3.8.1.3
   Chloroacetic acid + H2O ⇌ Cl- + H+ + Glycolate  (cytosol)
   Genes: bbp:BBPR_0627 or bbv:HMPREF9228_0883

Aminoacyl-tRNA biosynthesis
1. Glu-Trna(Gln):L-Glutamine Amido-Ligase(Adp-Forming) (rxn10534_c), EC 6.3.5.7
   Glu-tRNA(Gln) + H2O + ATP + L-Glutamine ⇌ Gln-tRNA(Gln) + ADP + Phosphate + L-Glutamate + H+  (cytosol)
   Genes: blo:BL0403 or blon:BLIJ_0262 or blo:BL0402
2. Asp-tRNA(Asn):L-glutamine amido-ligase (ADP-forming) (rxn11595_c), EC 6.3.5.6
   Asn-tRNA(Asn) + ADP + Phosphate + L-Glutamate + 2 H+ ⇌ Asp-tRNA(Asn) + H2O + ATP + L-Glutamine  (cytosol)
   Genes: blo:BL0403 or blon:BLIJ_0262 or blo:BL0402

S-methyl-5'-thioadenosine degradation III
1. S-Methyl-5'-Thioadenosine Amidohydrolase (rxn16503_c), EC 3.5.4.31
   5-Methylthioadenosine + H2O + H+ ⇌ 5'-Deoxy-5'-methylthioinosine + NH3  (cytosol)
   Genes: ppac:PAP_00255

Biosynthesis of unsaturated fatty acids
1. rxn07573 (rxn07573_c), EC 1.1.1.-
   3-Oxostearoyl-CoA + NADPH + H+ ⇌ 3-Hydroxystearoyl-CoA + NADP  (cytosol)
   Genes: blz:BLGT_00925 or pof:GS400_03325 or dwd:DSCW_59070

Flavone and flavonol biosynthesis
1. beta-D-glucuronoside glucuronosohydrolase (rxn15725_c), EC 3.2.1.31
   Luteolin 7-O-[beta-D-glucuronosyl-(1->2)-beta-D-glucuronide]-4'-O-beta-D- glucuronide + H2O ⇌ Luteolin 7-O-beta-D-diglucuronide + beta-D-Glucuronic acid  (cytosol)
   Genes: bsca:BBSC_0900

Phosphonate and phosphinate metabolism
1. acetyl-CoA:demethylphosphinothricin N-acetyltransferase (rxn14043_c), EC 2.3.1.-, 2.3.1.183
   Demethylphosphinothricin + Acetyl-CoA ⇌ N-Adpt + CoA + H+  (cytosol)
   Genes: gho:AL542_16205

Lipoic acid metabolism
1. ATP:lipoate adenylyltransferase (rxn15699_c), EC 2.7.7.63
   ATP + (R)-Lipoic acid → PPi + Lipoyl-AMP  (cytosol)
   Genes: blf:BLIF_0409
2. rxn07585 (rxn07585_c), EC 2.7.7.63
   Lipoyl-AMP + Apoprotein ⇌ Protein N6-(lipoyl)lysine + AMP + 2 H+  (cytosol)
   Genes: blf:BLIF_0409

Benzoate degradation
1. 4-Carboxymuconolactone carboxy-lyase (rxn02483_c), EC 4.1.1.44
   4-Carboxymuconolactone + H+ → CO2 + 3-oxoadipate-enol-lactone  (cytosol)
   Genes: kab:B7C62_30790
2. 4-Carboxymethylbut-3-en-4-olide enol-lactonohydrolase (rxn02144_c), EC 3.1.1.24
   3-oxoadipate-enol-lactone + H2O ⇌ 3-Oxoadipate + H+  (cytosol)
   Genes: nio:NITINOP_0973 or kab:B7C62_30790

lactose degradation II
1. 3-Ketolactose Hydrolase (rxn38162_c), EC 3.2.1.23
   3-Ketolactose + H2O ⇌ 3-Keto-beta-D-galactose + beta-D-Glucose  (cytosol)
   Genes: pms:KNP414_06207 or bbp:BBPR_0482 or grc:GI584_08315 or blf:BLIF_0659 or blb:BBMN68_1812 or hyz:AXW84_20265 or pmw:B2K_29645 or lrs:PX52LOC_03356

glycerol degradation V
1. Phosphoenolpyruvate:glycerone phosphotransferase (rxn00745_c), EC 2.7.1.121
   Glycerone + Phosphoenolpyruvate → Pyruvate + Glycerone-phosphate  (cytosol)
   Genes: arca:HC352_05765

Rapoport-Luebering glycolytic shunt
1. Mipp1 (rxn21401_c), EC 3.1.3.80
   DPG + H2O ⇌ 2-Phospho-D-glycerate + Phosphate  (cytosol)
   Genes: fmo:C4N19_07540

Naphthalene degradation
1. Alcohol:Nad+ Oxidoreductase (rxn31891_c), EC 1.1.1.1
   (2-Naphthyl)methanol + NAD ⇌ 2-Naphthaldehyde + NADH + H+  (cytosol)
   Genes: blm:BLLJ_0809 or blj:BLD_1704 or blo:BL1090
2. 1-Hydroxymethylnaphthalene:Nad+ Oxidoreductase (rxn04726_c), EC 1.1.1.1
   1-Naphthalenemethanol + NAD ⇌ 1-Naphthaldehyde + NADH + H+  (cytosol)
   Genes: blm:BLLJ_0809 or blj:BLD_1704 or blo:BL1090

Fatty Acid Degradation
1. primary_alcohol:NAD+ oxidoreductase (rxn05871_c), EC 1.1.1.1, 1.1.1.71
   1-Alcohol + NAD ⇌ NADH + H+ + RCHO  (cytosol)
   Genes: blm:BLLJ_0809 or blj:BLD_1704 or blo:BL1090
2. Aldehyde:NAD+ oxidoreductase (rxn15053_c), EC 1.2.1.3, 1.2.1.5
   H2O + NAD + RCHO ⇌ Fatty acid + NADH + 2 H+  (cytosol)
   Genes: blf:BLIF_0505

Retinol metabolism
1. Retinol Dehydrogenase (rxn32074_c), EC 1.1.1.1, 1.1.1.105
   Retinol + NAD ⇌ Retinal + NADH + H+  (cytosol)
   Genes: blm:BLLJ_0809 or blo:BL1090

enterobacterial common antigen biosynthesis
1. Udp-N-Acetyl-D-Glucosamine:Undecaprenyl-Phosphate N-Acetyl-D-Glucosamine Phosphotransferase (rxn08040_c), EC 2.7.8.33
   UDP-N-acetylglucosamine + Undecaprenylphosphate ⇌ Undecaprenyl diphospho N-acetyl-glucosamine + UMP  (cytosol)
   Genes: blj:BLD_1898 or gur:Gura_3046

pyruvate fermentation to acetate and lactate I
1. Pyruvate Dehydrogenase (rxn30418_c), EC 1.2.1.-, 1.2.1.M10, 1.2.4.1
   NAD + CoA + Pyruvate ⇌ NADH + CO2 + Acetyl-CoA  (cytosol)
   Genes: blz:BLGT_03590

superpathway of cytosolic glycolysis (plants), pyruvate dehydrogenase and TCA cycle
1. 2-Oxoglutarate dehydrogenase complex (rxn17745_c), EC 1.2.1.M9, 1.2.4.2, 1.8.1.4
   NAD + CoA + 2-Oxoglutarate ⇌ NADH + CO2 + Succinyl-CoA  (cytosol)
   Genes: blz:BLGT_03590

Butanoate metabolism
1. rxn02527 (rxn02527_c), EC 1.1.1.-
   Butanal + NADH + H+ ⇌ n-Butanol + NAD  (cytosol)
   Genes: salq:SYNTR_1647
2. ENZRXN-201-RXN (rxn19673_c), EC 1.1.1.-
   NADPH + H+ + Butanal ⇌ NADP + n-Butanol  (cytosol)
   Genes: salq:SYNTR_1647

Glycosphingolipid biosynthesis - ganglio series
1. N-Acetyl-D-galactosaminyl-(N-acetylneuraminyl)-D-galactosyl-D- glucosylceramide N-acetylhexosaminohydrolase (rxn15478_c), EC 3.2.1.52
   GM2 + H2O ⇌ N-Acetyl-beta-D-galactosamine + GM3  (cytosol)
   Genes: acel:acsn021_26320 or vig:BKP57_05100

Butirosin and neomycin biosynthesis
1. FMN reductase (rxn13939_c), EC 1.5.1.-, 1.5.1.29, 1.5.1.38
   NADPH + FMN + H+ ⇌ NADP + FMNH2  (cytosol)
   Genes: blg:BIL_06510

Taurine and hypotaurine metabolism
1. Acetate Kinase (Ec:2.7.2.1) (rxn34299_c), EC 2.7.2.15
   ATP + Acetate ⇌ ADP + Acetylphosphate  (cytosol)
   Genes: blb:BBMN68_728
2. Acetyl-Coa:Phosphate Acetyltransferase (rxn34298_c), EC 2.3.1.8
   Phosphate + Acetyl-CoA ⇌ CoA + Acetylphosphate  (cytosol)
   Genes: blz:BLGT_04115

Steroid hormone biosynthesis
1. Estrone 3-sulfate sulfohydrolase (rxn02798_c), EC 3.1.6.1, 3.1.6.2
   Estrone 3-sulfate + H2O → Estrone + Sulfate + H+  (cytosol)
   Genes: vir:X953_15095

acetyl-CoA fermentation to butanoate II
1. (S)-3-Hydroxybutanoyl-CoA:NADP+ oxidoreductase (rxn03861_c), EC 1.1.1.157, 1.1.1.36
   3-Hydroxybutanoyl-CoA + NADP ⇌ Acetoacetyl-CoA + NADPH + H+  (cytosol)
   Genes: blf:BLIF_1433

beta-Alanine metabolism
1. 3-aminopropanal:NAD+ oxidoreductase (rxn31895_c), EC 1.2.1.-, 1.2.1.19, 1.2.1.3
   3-Aminopropanal + H2O + NAD ⇌ NADH + 2 H+ + beta-Alanine  (cytosol)
   Genes: blf:BLIF_0505

Ascorbate and aldarate metabolism
1. D-Glucuronolactone:NAD+ oxidoreductase (rxn02122_c), EC 1.2.1.3
   Glucurone + 2 H2O + NAD ⇌ D-Glucarate + NADH + 3 H+  (cytosol)
   Genes: blf:BLIF_0505

nitrate reduction V (assimilatory)
1. Nitrite reductase (NAD(P)H) (rxn26394_c), EC 1.7.1.4
   3 NADH-P-OR-NOP + 4 H+ + Nitrite ⇌ 3 NAD(P)+ + 2 H2O + NH3  (cytosol)

thiazole component of thiamine diphosphate biosynthesis IV
1. rxn45535_c, EC 2.4.2.59
   NAD + Glycine + H2S → 2-carboxylate-4-methyl-5-beta-(ethyl adenosine 5-diphosphate) thiazole + 3 H2O + H+ + Nicotinamide  (cytosol)

ATP biosynthesis
1. Coupling Factors (F0, F1 And Cf1) (rxn27727_c), EC 3.6.3.14, 7.1.2.2
   H2O [extracellular] + ATP [cytosol] + 3 H+ [extracellular] ⇌ ADP [cytosol] + Phosphate [cytosol] + 4 H+ [cytosol]

iron reduction and absorption
1. RXN-9458.ce (rxn25583_c)
   2 Fe2+ [extracellular] ⇌ 2 Fe2+ [cytosol]

oleoresin monoterpene volatiles biosynthesis
1. (-)-Beta-Phellandrene Synthase (rxn24055_c), EC 4.2.3.52
   Geranyldiphosphate → (-)-beta-Phellandrene + PPi + H+  (cytosol)

rubber biosynthesis
1. Farnesyl Diphosphate:Isopentenyl Diphosphate Farnesyl Cistransferase (rxn03843_c), EC 2.5.1.-
   Isopentenyldiphosphate + Farnesyldiphosphate → trans,trans,cis-Geranylgeranyl diphosphate + PPi + H+  (cytosol)

Monoterpenoid biosynthesis
1. Geranyl-Diphosphate Diphosphate-Lyase [Cyclizing, (-)-Endo-Fenchol-Forming] (rxn01467_c), EC 4.2.3.10
   H2O + Geranyldiphosphate ⇌ Fenchyl alcohol + PPi + H+  (cytosol)

L-proline biosynthesis II (from arginine)
1. L-Citrulline N5-carbamoyldihydrolase (rxn00465_c), EC 3.5.1.20
   H2O + 2 H+ + Citrulline ⇌ CO2 + NH3 + Ornithine  (cytosol)

poly(ribitol phosphate) wall teichoic acid biosynthesis I (B. subtilis)
1. Udp-N-Acetyl-D-Mannosamine:N-Acetyl-Beta-D-Glucosaminyldiphosphoundecaprenol Beta-1,4-N-Acetylmannosaminyltransferase (rxn03852_c), EC 2.4.1.187
   Undecaprenyl diphospho N-acetyl-glucosamine + UDP-N-acetyl-D-mannosamine ⇌ N-Acetyl-beta-D-mannosaminyl-1,4-N-acetyl-D- glucosaminyldiphosphoundecaprenol + UDP  (cytosol)

pyoverdine I biosynthesis
1. RXN-11126 (rxn21417_c)
   2 N5-formyl-N5-hydroxy-L-ornithine + L-Glutamate + L-Lysine + L-Arginine + 2 L-Serine + L-Tyrosine + 2 L-Threonine + L-2,4-Diaminobutyrate ⇌ ferribactin + 12 H2O  (cytosol)
2. rxn42091_c
   11 ATP + L-Glutamate + L-Lysine + L-Arginine + 2 L-Serine + L-Tyrosine + 2 L-Threonine + L-2,4-Diaminobutyrate + 2 N5-formyl-N5-hydroxy-L-ornithine ⇌ H2O + 11 PPi + 11 AMP + 22 H+ + ferribactin  (cytosol)

superpathway of phospholipid biosynthesis I (bacteria)
1. Acyl-Coa:Sn-Glycerol-3-Phosphate 1-O-Acyltransferase (rxn10204_c), EC 2.3.1.15
   Glycerol-3-phosphate + strcoa ⇌ CoA + 1-octadecanoyl-sn-glycerol 3-phosphate  (cytosol)

L-lysine biosynthesis I
1. L-Aspartate-4-Semialdehyde Hydro-Lyase (Adding Pyruvate And Cyclizing) (rxn01644_c), EC 4.2.1.52
   Pyruvate + L-Aspartate4-semialdehyde → Dihydrodipicolinate + 2 H2O + H+  (cytosol)

thiazole biosynthesis III (eukaryotes)
1. Rxnqt-4301.C (rxn27030_c)
   H2O + 2-carboxylate-4-methyl-5-beta-(ethyl adenosine 5-diphosphate) thiazole → CO2 + AMP + H+ + 4-Methyl-5--2-phosphoethyl-thiazole  (cytosol)

4-aminophenol degradation
1. benzene-1,4-diol synthase (rxn42899_c), EC 3.5.4.-
   H2O + H+ + p-Aminophenol ⇌ NH3 + Quinol  (cytosol)

Bisphenol degradation
1. 4-Hydroxyphenylacetate Hydrolase (rxn23405_c), EC 3.1.1.-, 3.1.1.2
   H2O + 4-Hydroxyphenylacetate ⇌ Acetate + Quinol  (cytosol)

mevalonate pathway II (archaea)
1. phosphomevalonate decarboxylase (rxn20838_c)
   H+ + 5-phosphomevalonate → H2O + CO2 + Isopentenyl phosphate  (cytosol)

L-leucine degradation I
1. 4-Methyl-2-Oxopentanoate:Nad+ Oxidoreductase (Coa-Mehtylpropanoylating) (rxn01207_c), EC 1.2.1.25
   NAD + CoA + 4MOP ⇌ Isovaleryl-CoA + NADH + CO2  (cytosol)

nitrite-dependent anaerobic methane oxidation
1. R09996 (rxn16842_c)
   2 NO ⇌ O2 + N2  (cytosol)

hydrogen production I
1. bifurcating [FeFe] hydrogenase (rxn22535_c), EC 1.12.1.4
   NAD + 2 H2 + 2 Oxidized-ferredoxins ⇌ NADH + 3 H+ + 2 Reduced-ferredoxins  (cytosol)